blankName (saracardoso/Metabolic_Models): Vitamin B6 metabolism
Organism: Homo sapiens
11 reactions and 8 genes.

- H2O + pyridoxal-phosphate => Pi + pyridoxal in the cytosol. MAR04064 (EC 3.1.3.74), encoded by SH3BP1 or ENSG00000100101 or PHOSPHO2 or KLHL23 or PDXP. PMID 1322411, 14522954.
- ATP + pyridoxal => ADP + H+ + pyridoxal-phosphate in the cytosol. MAR04065 (EC 2.7.1.35), encoded by PDXK. PMID 6088736.
- H2O2 + pyridoxal <=> O2 + pyridoxine in the cytosol. MAR04071 (EC 1.1.3.12, 1.4.3.5), encoded by PNPO. PMID 6088736, 9601034.
- ATP + pyridoxine => ADP + H+ + pyridoxine-phosphate in the cytosol. MAR04066 (EC 2.7.1.35), encoded by PDXK. PMID 6088736.
- O2 + pyridoxine-phosphate => H2O2 + pyridoxal-phosphate in the cytosol. MAR04067 (EC 1.4.3.5), encoded by PNPO. PMID 6088736, 9601034. Closed in the default model.
- H2O + pyridoxine-phosphate => Pi + pyridoxine in the cytosol. MAR08725 (EC 3.1.3.74), encoded by PHOSPHO2 or PDXP.
- H2O + O2 + pyridoxal => 4-pyridoxate + H2O2 in the cytosol. MAR08102 (EC 1.2.3.1), encoded by AOX1.
- ATP + pyridoxamine => ADP + H+ + pyridoxamine-phosphate in the cytosol. MAR04068 (EC 2.7.1.35), encoded by PDXK. PMID 6088736.
- H2O + O2 + pyridoxamine-phosphate => H+ + H2O2 + NH3 + pyridoxal-phosphate in the cytosol. MAR04069 (EC 1.4.3.5), encoded by PNPO. PMID 6088736, 9601034. Closed in the default model.
- H2O + pyridoxamine-phosphate => Pi + pyridoxamine in the cytosol. MAR08724 (EC 3.1.3.74), encoded by PHOSPHO2 or PDXP.
- H2O + O2 + pyridoxamine => H+ + H2O2 + NH3 + pyridoxal in the cytosol. MAR04070 (EC 1.4.3.5), encoded by PNPO. PMID 6088736, 9601034.